Membrane bioenergetics in an organism or community that the file does not name
Subsystem of SRR9220697.asm1 (Gibbons-Lab/2021_microbiome_course_data), a genome-scale metabolic model of an organism or community that the file does not name. It holds 4 reactions and 5 genes.
The model file names no subsystems; reactions are grouped by the subsystem or pathway that their identifiers have in BiGG, VMH, KEGG or MetaCyc, so a group may be only a fragment of its pathway.

1. FMN reductase  NADPH dependent (FMNRy)
   FMN C17H19N4O9P + H+ + NADPH → Flavin mononucleotide reduced C17H21N4O9P + NADP+  (cytosol)
   MetaNetX MNXR99608

2. Menaquinol oxidase  71 protons (CYTB_B2)
   2 H+ [cytosol] + Menaquinol 7 [cytosol] + 0.5 O2 [cytosol] → H2O [cytosol] + 2 H+ [extracellular space] + Menaquinone 7 [cytosol]
   Genes: k141_24_15 and k141_48_490
   MetaNetX MNXR97037

3. NADH dehydrogenase  Menaquinone 7  no proton (NADH4)
   H+ + Menaquinone 7 + NADH → Menaquinol 7 + NAD+  (cytosol)
   Genes: k141_28_21
   Rhea 35559, 35560; MetaNetX MNXR101871

4. Nitrate reductase (NTR3B)
   2 H+ [cytosol] + Menaquinol 7 [cytosol] + Nitrate [cytosol] → H2O [cytosol] + 2 H+ [extracellular space] + Menaquinone 7 [cytosol] + Nitrite [cytosol]
   Genes: k141_22_94 or k141_5_71
   MetaNetX MNXR102059

Genes: k141_24_15, k141_48_490, k141_28_21, k141_22_94, k141_5_71